One subsystem of SRR9206349.asm1 (Gibbons-Lab/2021_microbiome_course_data), a genome-scale metabolic model of an organism or community that the file does not name: 6 reactions and 6 genes.
The model file names no subsystems; reactions are grouped by the subsystem or pathway that their identifiers have in BiGG, VMH, KEGG or MetaCyc, so a group may be only a fragment of its pathway.

1. Se-Adenosylselenohomocysteine hydrolase, EC 3.3.1.1
   H2O + Se-Adenosylselenohomocysteine → Adenosine + Selenohomocysteine  (cytosol)
   Genes: k141_120_37
   MetaNetX MNXR104302

2. Se-Adenosylselenohomocysteine hydrolase, EC 3.3.1.1
   H2O + Se-Adenosylselenohomocysteine ⇌ Adenosine + Selenohomocysteine  (cytosol)
   Genes: k141_120_37
   MetaNetX MNXR104302

3. Selenate adenylyltransferase, EC 2.7.7.4
   ATP + H+ + Selenate → Adenylylselenate + Diphosphate  (cytosol)
   Genes: k141_51_27 or (k141_51_25 and k141_51_26)
   MetaNetX MNXR104310

4. Adenylyl-selenate kinase, EC 2.7.1.25
   Adenylylselenate + ATP → 3'-Phosphoadenylylselenate + ADP + H+  (cytosol)
   Genes: k141_51_27 or (k141_51_25 and k141_51_26)
   MetaNetX MNXR95491

5. O3-Acetyl-L-serine acetate-lyase (adding hydrogen sulfide), cytosol, EC 2.5.1.47
   O-Acetyl-L-serine + Selenide → Acetate + Selenocysteine  (cytosol)
   Genes: k141_67_25
   KEGG R03601; MetaNetX MNXR95414

6. Selenocysteine lyase (nadph)
   Nicotinamide adenine dinucleotide phosphate - reduced + Selenocysteine → L-Alanine + Nicotinamide adenine dinucleotide phosphate + Selenide  (cytosol)
   Genes: k141_46_30
   MetaNetX MNXR104313

Subsystem: Selenoamino acid metabolism